Cardiolipin Biosynthesis CL(i-12:0/i-19:0/i-20:0/i-15:0) (SMP0053585, PW054493)

Organism: Homo sapiens
Category: Disease

Summary:
Cardiolipin (CL) is an important component of the inner mitochondrial membrane where it constitutes about 20% of the total lipid composition. It is essential for the optimal function of numerous enzymes that are involved in mitochondrial energy metabolism. (Wikipedia) Cardiolipin biosynthesis occurs mainly in the mitochondria, but there also exists an alternative synthesis route for CDP-diacylglycerol that takes place in the endoplasmic reticulum. This second route may supplement this pathway. All membrane-localized enzymes are coloured dark green in the image. First, dihydroxyacetone phosphate (or glycerone phosphate) from glycolysis is used by the cytosolic enzyme glycerol-3-phosphate dehydrogenase [NAD(+)] to synthesize sn-glycerol 3-phosphate. Second, the mitochondrial outer membrane enzyme glycerol-3-phosphate acyltransferase esterifies an acyl-group to the sn-1 position of sn-glycerol 3-phosphate to form 1-acyl-sn-glycerol 3-phosphate (lysophosphatidic acid or LPA). Third, the enzyme 1-acyl-sn-glycerol-3-phosphate acyltransferase converts LPA into phosphatidic acid (PA or 1,2-diacyl-sn-glycerol 3-phosphate) by esterifying an acyl-group to the sn-2 position of the glycerol backbone. PA is then transferred to the inner mitochondrial membrane to continue cardiolipin synthesis. Fourth, magnesium-dependent phosphatidate cytidylyltransferase catalyzes the conversion of PA into CDP-diacylglycerol. Fifth, CDP-diacylglycerol--glycerol-3-phosphate 3-phosphatidyltransferase synthesizes phosphatidylglycerophosphate (PGP). Sixth, phosphatidylglycerophosphatase and protein-tyrosine phosphatase dephosphorylates PGP to form phosphatidylglycerol (PG). Last, cardiolipin synthase catalyzes the synthesis of cardiolipin by transferring a phosphatidyl group from a second CDP-diacylglycerol to PG. It requires a divalent metal cation cofactor. Newly synthesized cardiolipins undergo remodeling, a process carried out by the enzyme tafazzin. A mutated tafazzin gene disrupts this post-synthetic remodeling and causes Barth syndrome (BTHS), an X-linked human disease (PMID: 16973164). BTHS patients seem to lack acyl specificity and consequently, many potential cardiolipin species can exist (PMID: 16226238).

Proteins:
Phosphatidate cytidylyltransferase 2 (CDS2, O95674); Cardiolipin synthase (CRLS1, Q9UJA2); CDP-diacylglycerol--glycerol-3-phosphate 3-phosphatidyltransferase, mitochondrial (PGS1, Q32NB8); Glycerol-3-phosphate acyltransferase 1, mitochondrial (GPAM, Q9HCL2); Glycerol-3-phosphate dehydrogenase [NAD(+)], cytoplasmic (GPD1, P21695); Phosphatidylglycerophosphatase and protein-tyrosine phosphatase 1 (PTPMT1, Q8WUK0); 1-acyl-sn-glycerol-3-phosphate acyltransferase epsilon (AGPAT5, Q9NUQ2)

Metabolites:
CDP-DG(i-12:0/i-19:0); CDP-DG(i-20:0/i-15:0); CL(i-12:0/i-19:0/i-20:0/i-15:0); Coenzyme A; Cytidine monophosphate; Cytidine triphosphate; Dihydroxyacetone phosphate; Glycerol 3-phosphate; Hydrogen Ion; Isododecanoyl-CoA; Isononadecanoyl-CoA; LPA(i-12:0/0:0); NAD; NADH; PA(i-12:0/i-19:0); PG(i-12:0/i-19:0); PGP(i-12:0/i-19:0); Phosphate; Pyrophosphate; Water

Steps:
1. NADH + Dihydroxyacetone phosphate + Hydrogen Ion => NAD + Glycerol 3-phosphate; catalyst: Glycerol-3-phosphate dehydrogenase [NAD(+)], cytoplasmic (GPD1)
2. Isododecanoyl-CoA + Glycerol 3-phosphate => Coenzyme A + LPA(i-12:0/0:0); catalyst: Glycerol-3-phosphate acyltransferase 1, mitochondrial (GPAM)
3. LPA(i-12:0/0:0) + Isononadecanoyl-CoA => Coenzyme A + PA(i-12:0/i-19:0); catalyst: 1-acyl-sn-glycerol-3-phosphate acyltransferase epsilon (AGPAT5)
4. Cytidine triphosphate + PA(i-12:0/i-19:0) => CDP-DG(i-12:0/i-19:0) + Pyrophosphate; catalyst: Phosphatidate cytidylyltransferase 2 (CDS2); EC 2.7.7.41
5. CDP-DG(i-12:0/i-19:0) + Glycerol 3-phosphate => Cytidine monophosphate + PGP(i-12:0/i-19:0); catalyst: CDP-diacylglycerol--glycerol-3-phosphate 3-phosphatidyltransferase, mitochondrial (PGS1); EC 2.7.8.5
6. Water + PGP(i-12:0/i-19:0) => PG(i-12:0/i-19:0) + Phosphate; catalyst: Phosphatidylglycerophosphatase and protein-tyrosine phosphatase 1 (PTPMT1)
7. CDP-DG(i-20:0/i-15:0) + PG(i-12:0/i-19:0) => Cytidine monophosphate + CL(i-12:0/i-19:0/i-20:0/i-15:0); catalyst: Cardiolipin synthase (CRLS1)

Linked pathways:
Glycolysis via Dihydroxyacetone phosphate

References:
PMID 16678169, PMID 21173190, PMID 22409430, PMID 18238778, PMID 16460752, PMID 24549054, PMID 7772607, PMID 14702039, PMID 17974005